One subsystem of Bl_obeum_A2162 (cumbof/muODE), a genome-scale metabolic model of an organism or community that the file does not name: 7 reactions and 12 genes.

1. ATP:acetate phosphotransferase, EC 2.7.2.1
   ATP + Acetate <=> ADP + Acetylphosphate  (cytosol)
   Genes: NZ_DS483516_1_96
   KEGG R00315; MetaNetX MNXR95269

2. Formate:tetrahydrofolate ligase (ADP-forming), EC 6.3.4.3
   ATP + Formate + Tetrahydrofolate => ADP + Phosphate + 10-Formyltetrahydrofolate  (cytosol)
   Genes: NZ_DS483518_1_577
   KEGG R00943; MetaNetX MNXR99672

3. 5,10-Methenyltetrahydrofolate 5-hydrolase(decyclizing), EC 3.5.4.9
   H2O + 5-10-Methenyltetrahydrofolate <=> H+ + 10-Formyltetrahydrofolate  (cytosol)
   Genes: NZ_DS483518_1_575
   KEGG R01655; MetaNetX MNXR101748

4. glycine synthase, EC 1.4.4.2
   NAD + Glycine + Tetrahydrofolate => CO2 + NADH + NH3 + 5-10-Methylenetetrahydrofolate  (cytosol)
   Genes: NZ_DS483517_1_309
   KEGG R01221; MetaNetX MNXR100330

5. 5,10-methylenetetrahydrofolate:NADP+ oxidoreductase, EC 1.5.1.5
   NADP + 5-10-Methylenetetrahydrofolate <=> NADPH + 5-10-Methenyltetrahydrofolate  (cytosol)
   Genes: NZ_DS483518_1_575
   KEGG R01220; MetaNetX MNXR101749

6. ATP:propanoate phosphotransferase, EC 2.7.2.15, 2.7.2.1
   ATP + Propionate <=> ADP + Propionyl phosphate  (cytosol)
   Genes: NZ_DS483516_1_96
   KEGG R01353; MetaNetX MNXR106946

7. acetyl-phosphate ammonia:thioredoxin disulfide oxidoreductase(glycine-forming), EC 1.21.4.2
   H+ + Phosphate + Glycine + trdrd => H2O + NH3 + Acetylphosphate + trdox  (cytosol)
   Genes: (NZ_DS483517_1_446 or NZ_DS483517_1_447 or NZ_DS483518_1_222 or NZ_DS483518_1_223 or NZ_DS483518_1_509 or NZ_DS483518_1_512) and (NZ_DS483518_1_506 or NZ_DS483518_1_507)
   KEGG R07226; MetaNetX MNXR110913

Subsystem: reductive glycine pathway of autotrophic CO2 fixation